Path2Models BMID000000141437: Alanine, aspartate and glutamate metabolism
Organism: Arcobacter butzleri ED-1
20 reactions and 18 genes.
The model assigns no subsystems; reactions are grouped by the KEGG pathway of their KEGG reaction, so a group may be only a fragment of its pathway. Arrows are two-way because the pipeline did not curate directions.

- H2O + L-glutamine zwitterion + 5-phosphoribosyl diphosphate <=> diphosphate(3-) + 5-phosphonato-D-ribosylaminium(1-) + L-glutamate in the intracellular. 5-phosphoribosylamine:diphosphate phospho-alpha-D-ribosyltransferase (glutamate-amidating) (EC 2.4.2.14), encoded by ABED_1894.
- H2O + 2 ATP + L-glutamine zwitterion + bicarbonate <=> 2 H(+) + carbamoyl phosphate(2-) + 2 ADP + L-glutamate + phosphate in the intracellular. hydrogen-carbonate:L-glutamine amido-ligase (ADP-forming, carbamate-phosphorylating) (EC 6.3.5.5), encoded by ABED_0121 or ABED_1280.
- H(+) + N-carbamoyl-L-aspartate(2-) + phosphate <=> carbamoyl phosphate(2-) + L-aspartate(1-) in the intracellular. carbamoyl-phosphate:L-aspartate carbamoyltransferase (EC 2.1.3.2), encoded by ABED_0244.
- H(+) + IMP(2-) + L-aspartate(1-) + GTP <=> 2 H(+) + GDP(2-) + N(6)-(1,2-dicarboxylatoethyl)-AMP(4-) + phosphate in the intracellular. IMP:L-aspartate ligase (GDP-forming) (EC 6.3.4.4), encoded by ABED_0123.
- AMP + fumarate(2-) <=> N(6)-(1,2-dicarboxylatoethyl)-AMP(4-) in the intracellular. N6-(1,2-dicarboxyethyl)AMP AMP-lyase (fumarate-forming) (EC 4.3.2.2), encoded by ABED_0019.
- H2O + ATP + L-glutamine zwitterion + L-aspartate(1-) <=> H(+) + diphosphate(3-) + AMP + L-asparagine zwitterion + L-glutamate in the intracellular. L-aspartate:L-glutamine amido-ligase (AMP-forming) (EC 6.3.5.4), encoded by ABED_0045 or ABED_1468 or ABED_1659 or ABED_1660.
- NH4(+) + L-aspartate(1-) <=> L-asparagine zwitterion + H2O in the intracellular. L-Asparagine amidohydrolase (EC 3.5.1.1, 3.5.1.38, 3.5.5.4), encoded by ABED_1468 or ABED_0045.
- H(+) + diphosphate(3-) + AMP + L-asparagine zwitterion <=> NH4(+) + ATP + L-aspartate(1-) in the intracellular. L-aspartate:ammonia ligase (AMP-forming) (EC 6.3.1.1, 6.3.5.4), encoded by ABED_0045 or ABED_1468.
- H2O + dioxygen + L-aspartate(1-) <=> NH4(+) + hydrogen peroxide + oxaloacetate in the intracellular. L-Aspartic acid:oxygen oxidoreductase (deaminating) (EC 1.4.3.15, 1.4.3.16, 1.4.3.2), encoded by ABED_0870.
- NH4(+) + fumarate(2-) <=> L-aspartate(1-) in the intracellular. L-Aspartate ammonia-lyase (EC 3.5.1.38, 4.3.1.1), encoded by ABED_1469.
- oxaloacetate + L-glutamate <=> 2-oxoglutarate + L-aspartate(1-) in the intracellular. L-Aspartate:2-oxoglutarate aminotransferase (EC 2.6.1.1), encoded by ABED_0873.
- H(+) + 2-oxoglutarate + L-glutamine zwitterion + NADPH <=> NADP(+) + 2 L-glutamate in the intracellular. L-Glutamate:NADP+ oxidoreductase (transaminating) (EC 1.4.1.13), encoded by ABED_1659 or ABED_1660 or ABED_0270 or ABED_0873 or ABED_0045.
- H(+) + NADH(2-) + 2-oxoglutarate + L-glutamine zwitterion <=> NAD(+) + 2 L-glutamate in the intracellular. L-glutamate:NAD+ oxidoreductase (transaminating) (EC 1.4.1.14), encoded by ABED_1659 or ABED_1660 or ABED_0270 or ABED_0873 or ABED_0045.
- H2O + NADP(+) + L-glutamate <=> H(+) + NH4(+) + 2-oxoglutarate + NADPH in the intracellular. L-Glutamate:NADP+ oxidoreductase (deaminating) (EC 1.4.1.13, 1.4.1.2, 1.4.1.3, 1.4.1.4), encoded by ABED_0270 or ABED_0873 or ABED_1659 or ABED_1660.
- H2O + NAD(+) + L-glutamate <=> H(+) + NADH(2-) + NH4(+) + 2-oxoglutarate in the intracellular. L-glutamate:NAD+ oxidoreductase (deaminating) (EC 1.4.1.2, 1.4.1.3, 1.4.1.4), encoded by ABED_0270 or ABED_0873 or ABED_1659 or ABED_1660.
- H(+) + L-glutamine zwitterion + ADP + phosphate <=> NH4(+) + ATP + L-glutamate in the intracellular. L-Glutamate:ammonia ligase (ADP-forming) (EC 6.3.1.2), encoded by ABED_1719.
- L-glutamine zwitterion + beta-D-fructofuranose 6-phosphate(2-) <=> 2-ammonio-2-deoxy-D-glucopyranose 6-phosphate(1-) + L-glutamate in the intracellular. L-glutamine:D-fructose-6-phosphate isomerase (deaminating) (EC 2.6.1.16), encoded by ABED_0419.
- H2O + L-glutamine zwitterion <=> NH4(+) + L-glutamate in the intracellular. L-Glutamine amidohydrolase (EC 1.4.1.13, 1.4.7.1, 3.5.1.2, 3.5.1.38, 4.3.3.6, 6.3.5.4, 6.3.5.5), encoded by ABED_1719.
- H(+) + diphosphate(3-) + AMP + (N(omega)-L-arginino)succinate(1-) <=> L-citrulline zwitterion + ATP + L-aspartate(1-) in the intracellular. L-Citrulline:L-aspartate ligase (AMP-forming) (EC 6.3.4.5), encoded by ABED_1194.
- L-argininium(1+) + fumarate(2-) <=> (N(omega)-L-arginino)succinate(1-) in the intracellular. 2-(Nomega-L-arginino)succinate arginine-lyase (fumarate-forming) (EC 4.3.2.1), encoded by ABED_0572.